# Metabolic pathways - Yersinia pestis A1122 (part 8 of 9)
KEGG pathway ypt01100
Organism: Yersinia pestis A1122 (Prokaryotes > Bacteria > Enterobacteria > Yersinia)
The steps and any description are KEGG's general ones. This genome's genes are matched to them by orthology.

Further reactions
* 3-Hydroxyanthranilate <=> Cinnavalininate. 2 3-Hydroxyanthranilate + 4 Oxygen <=> Cinnavalininate + 2 Superoxide + 2 Hydrogen peroxide + 2 H+ (R02670, EC 1.11.1.21, 1.11.1.6). Catalysed by catalase: A1122_19925; catalase-peroxidase: A1122_09340.
* Nicotinate D-ribonucleotide <=> Nicotinate. Nicotinate D-ribonucleotide + Diphosphate + ADP + Orthophosphate <=> Nicotinate + 5-Phospho-alpha-D-ribose 1-diphosphate + ATP + H2O + H+ (R01724, EC 6.3.4.21). Catalysed by nicotinate phosphoribosyltransferase: A1122_19215.
* Nicotinate <=> Nicotinamide. Nicotinamide + H2O <=> Nicotinate + Ammonia (R01268, EC 3.5.1.19). Catalysed by nicotinamidase/pyrazinamidase: A1122_15355.
* Nicotinate D-ribonucleotide <=> Deamino-NAD+. Deamino-NAD+ + H2O <=> AMP + Nicotinate D-ribonucleotide (R03004, EC 3.6.1.22, 3.6.1.9). Catalysed by NAD+ diphosphatase: nudC (A1122_07175); nucleoside triphosphate diphosphatase: mazG.
* Nicotinate D-ribonucleotide <=> Nicotinate D-ribonucleoside. Nicotinate D-ribonucleotide + H2O <=> Nicotinate D-ribonucleoside + Orthophosphate (R03346, EC 3.1.3.5). Catalysed by 5'-nucleotidase: A1122_12975; 5'/3'-nucleotidase: surE; 5'-nucleotidase / UDP-sugar diphosphatase: A1122_10495, A1122_10500.
* Nicotinate D-ribonucleoside <=> Nicotinate. Nicotinate D-ribonucleoside + Orthophosphate <=> Nicotinate + alpha-D-Ribose 1-phosphate + H+ (R02295, EC 2.4.2.1). Catalysed by purine-nucleoside phosphorylase: A1122_19740; purine-nucleoside phosphorylase: deoD.
* NAD+ <=> NADP+. ATP + NAD+ <=> ADP + NADP+ (R00104, EC 2.7.1.23). Catalysed by NAD+ kinase: ppnK (A1122_19385).
* NAD+ <=> NADP+. NADPH + NAD+ <=> NADP+ + NADH (R00112, EC 1.6.1.1). Catalysed by NAD(P) transhydrogenase: A1122_06240.
* NAD+ <=> Nicotinamide. NAD+ + Histone N6-acetyl-L-lysine + H2O <=> Nicotinamide + Histone-L-lysine + O-Acetyl-ADP-ribose + H+ (R10633, EC 2.3.1.286). Catalysed by NAD-dependent protein deacetylase/lipoamidase: A1122_17730.
* NAD+ <=> Nicotinamide. NAD+ + Protein N6-acetyl-L-lysine + H2O <=> Nicotinamide + Protein lysine + O-Acetyl-ADP-ribose + H+ (R10634, EC 2.3.1.286). Catalysed by NAD-dependent protein deacetylase/lipoamidase: A1122_17730.
* NAD+ <=> NADP+. NADPH + NAD+ + H+ <=> NADP+ + NADH + H+ (R13176, EC 7.1.1.1). Catalysed by proton-translocating NAD(P)+ transhydrogenase subunit alpha: pntA (A1122_14625); proton-translocating NAD(P)+ transhydrogenase subunit beta: pntB (A1122_14630).
* dGDP <=> dGTP. dGTP + Pyruvate <=> dGDP + Phosphoenolpyruvate (R01858, EC 2.7.1.40). Catalysed by pyruvate kinase: A1122_14175, A1122_15835.
* dGDP <=> dGMP. ATP + dGMP <=> ADP + dGDP (R02090, EC 2.7.4.8). Catalysed by guanylate kinase: gmk.
* dCDP <=> dCMP. ATP + dCMP <=> ADP + dCDP (R01665, EC 2.7.4.25). Catalysed by CMP/dCMP kinase: cmk.
* L-Alanine <=> D-Alanine (R00401, EC 5.1.1.1). Catalysed by alanine racemase: alr (A1122_03535).
* Formate <=> CO2. Formate + NAD+ <=> H+ + CO2 + NADH (R00519, EC 1.17.1.9). Catalysed by formate dehydrogenase major subunit: A1122_05525, A1122_05530; formate dehydrogenase iron-sulfur subunit: A1122_05535; formate dehydrogenase subunit gamma: A1122_05540.
* L-Arginine <=> D-Arginine (R00567, EC 5.1.1.10). Catalysed by amino-acid racemase: A1122_12250; amino-acid racemase: A1122_17450.
* Indole <=> L-Tryptophan. L-Serine + Indole <=> L-Tryptophan + H2O (R00674, EC 4.2.1.20). Catalysed by tryptophan synthase alpha chain: trpA; tryptophan synthase beta chain: A1122_15120.
* Pyridoxal phosphate <=> Pyridoxamine phosphate. Pyridoxamine phosphate + H2O + Oxygen <=> Pyridoxal phosphate + Ammonia + Hydrogen peroxide (R00277, EC 1.4.3.5). Catalysed by pyridoxamine 5'-phosphate oxidase: A1122_14290.
* Pyridoxamine phosphate <=> Pyridoxamine. ATP + Pyridoxamine <=> ADP + Pyridoxamine phosphate (R02493, EC 2.7.1.35). Catalysed by pyridoxine kinase: A1122_14300.
* D-Gluconic acid <=> 6-Phospho-D-gluconate. ATP + D-Gluconic acid <=> ADP + 6-Phospho-D-gluconate (R01737, EC 2.7.1.12). Catalysed by gluconokinase: A1122_06055, A1122_13415.
* 2-Dehydro-3-deoxy-D-gluconate <=> (4S)-4,6-Dihydroxy-2,5-dioxohexanoate. 2-Dehydro-3-deoxy-D-gluconate + NAD+ <=> (4S)-4,6-Dihydroxy-2,5-dioxohexanoate + NADH + H+ (R01542, EC 1.1.1.127). Catalysed by 2-dehydro-3-deoxy-D-gluconate 5-dehydrogenase: A1122_00845, A1122_17260.
* O-Phospho-L-serine <=> L-Cysteine. O-Phospho-L-serine + Hydrogen sulfide <=> L-Cysteine + Orthophosphate (R07274, EC 2.5.1.47). Catalysed by cysteine synthase: A1122_05740, A1122_10220, A1122_11015.
* Thiamine <=> Thiamin monophosphate. ATP + Thiamine <=> ADP + Thiamin monophosphate (R02134, EC 2.7.1.89). Catalysed by thiamine kinase: A1122_17810.
* Thymine <=> Thymidine. Thymidine + Orthophosphate <=> Thymine + 2-Deoxy-D-ribose 1-phosphate (R01570, EC 2.4.2.2, 2.4.2.4). Catalysed by thymidine phosphorylase: A1122_02890, deoA (A1122_02905); purine/pyrimidine-nucleoside phosphorylase: A1122_09905.
* Thymidine <=> dTMP. ATP + Thymidine <=> ADP + dTMP (R01567, EC 2.7.1.21). Catalysed by thymidine kinase: A1122_15270.
* dTTP <=> dTMP. dTTP + H2O <=> dTMP + Diphosphate (R11323, EC 3.6.1.9, 3.6.1.-). Catalysed by nucleoside triphosphate diphosphatase: mazG; nucleoside triphosphate pyrophosphatase: A1122_07765.
* dTMP <=> Thymine. dTMP + H2O <=> Thymine + 2-Deoxy-D-ribose 1-phosphate (R12956, EC 3.2.2.10). Catalysed by pyrimidine/purine-5'-nucleotide nucleosidase: A1122_20855.
* Thymidine <=> dTMP. dTMP + H2O <=> Thymidine + Orthophosphate (R01569, EC 3.1.3.5, 3.1.3.89, 3.1.3.-). Catalysed by 5'-nucleotidase: A1122_12975; 5'/3'-nucleotidase: surE; 5'-deoxynucleotidase: A1122_13320; pyrimidine 5'-nucleotidase: A1122_14665; 5'-nucleotidase / UDP-sugar diphosphatase: A1122_10495, A1122_10500.
* 7,8-Diaminononanoate <=> 8-Amino-7-(carboxyamino)nonanoate. 7,8-Diaminononanoate + CO2 <=> 8-Amino-7-(carboxyamino)nonanoate (R12933, EC 6.3.3.3). Catalysed by dethiobiotin synthetase: A1122_14800, bioD.
* 3-Hydroxypimeloyl-CoA <=> 3-Oxopimeloyl-CoA. 3-Hydroxypimeloyl-CoA + NAD+ <=> 3-Oxopimeloyl-CoA + NADH + H+ (R05305, EC 1.1.1.35). Catalysed by 3-hydroxyacyl-CoA dehydrogenase / enoyl-CoA hydratase / 3-hydroxybutyryl-CoA epimerase: fadJ; 3-hydroxyacyl-CoA dehydrogenase / enoyl-CoA hydratase / 3-hydroxybutyryl-CoA epimerase / enoyl-CoA isomerase: fadB.
* 3-Oxopimeloyl-CoA <=> Glutaryl-CoA. 3-Oxopimeloyl-CoA + CoA <=> Glutaryl-CoA + Acetyl-CoA (R05586, EC 2.3.1.16). Catalysed by acetyl-CoA acyltransferase: fadA, fadI.
* Biotin <=> Biotinyl-5'-AMP. ATP + Biotin <=> Diphosphate + Biotinyl-5'-AMP (R01074, EC 6.3.4.15). Catalysed by BirA family transcriptional regulator, biotin operon repressor / biotin---[acetyl-CoA-carboxylase] ligase: A1122_07055.
* Biotinyl-5'-AMP <=> Holo-[carboxylase]. Biotinyl-5'-AMP + Apo-[carboxylase] <=> AMP + Holo-[carboxylase] (R05145, EC 6.3.4.15). Catalysed by BirA family transcriptional regulator, biotin operon repressor / biotin---[acetyl-CoA-carboxylase] ligase: A1122_07055.
* Allantoate <=> (S)-Ureidoglycine. Allantoate + H2O <=> (S)-Ureidoglycine + Ammonia + CO2 (R02423, EC 3.5.3.9). Catalysed by allantoate deiminase: A1122_09730.
* Urea <=> HCO3-. Urea + 2 H2O <=> HCO3- + 2 Ammonia (R13420, EC 3.5.1.5). Catalysed by urease subunit alpha: ureC (A1122_12755); urease subunit beta: ureB (A1122_12760); urease subunit gamma: ureA (A1122_12765).
* HCO3- <=> CO2. HCO3- + H+ <=> CO2 + H2O (R10092, EC 4.2.1.1). Catalysed by carbonic anhydrase: A1122_00940, A1122_08870.
* (S)-Ureidoglycine <=> Glycine. (S)-Ureidoglycine + Glyoxylate <=> Glycine + Oxalureate (R10908, EC 2.6.1.112). Catalysed by (S)-ureidoglycine---glyoxylate transaminase: A1122_09710.
* Starch <=> Dextrin. Starch <=> Dextrin + Maltose (R02112, EC 3.2.1.1). Catalysed by alpha-amylase: malS (A1122_05420).
* Maltodextrin <=> Maltose. Maltodextrin + H2O <=> Maltose (R11262, EC 3.2.1.1). Catalysed by alpha-amylase: malS.
* Maltose <=> D-Glucose. Maltose + H2O <=> 2 D-Glucose (R00028, EC 3.2.1.20). Catalysed by alpha-glucosidase: A1122_00800, A1122_09965.
* Maltose <=> D-Glucose. Amylose + n D-Glucose <=> n Maltose (R05196, EC 2.4.1.25). Catalysed by 4-alpha-glucanotransferase: malQ.
* Tetrahydrobiopterin <=> 7,8-Dihydrobiopterin. Tetrahydrobiopterin + NADP+ <=> 7,8-Dihydrobiopterin + NADPH + H+ (R11765, EC 1.5.1.3). Catalysed by dihydrofolate reductase: folA.
* O-Acetyl-L-serine <=> S-Sulfo-L-cysteine. O-Acetyl-L-serine + Thiosulfate <=> S-Sulfo-L-cysteine + Acetate (R03132, EC 2.5.1.144). Catalysed by S-sulfo-L-cysteine synthase (O-acetyl-L-serine-dependent): cysM (A1122_10910).
* Naringenin <=> Naringenin 7-O-beta-D-glucoside. Naringenin 7-O-beta-D-glucoside + H2O <=> Naringenin + beta-D-Glucose (R13081, EC 3.2.1.21). Catalysed by beta-glucosidase: A1122_01995, A1122_12025.
* N-Acetylneuraminate <=> N-Acetyl-D-mannosamine. N-Acetylneuraminate <=> N-Acetyl-D-mannosamine + Pyruvate (R01811, EC 4.1.3.3). Catalysed by N-acetylneuraminate lyase: A1122_10845.
* L-2,4-Diaminobutanoate <=> 1,3-Diaminopropane. L-2,4-Diaminobutanoate <=> 1,3-Diaminopropane + CO2 (R07650, EC 4.1.1.86). Catalysed by L-2,4-diaminobutyrate decarboxylase: A1122_18260.
* (S)-4-Hydroxymandelonitrile <=> Dhurrin. Dhurrin + H2O <=> (S)-4-Hydroxymandelonitrile + beta-D-Glucose (R10035, EC 3.2.1.21). Catalysed by beta-glucosidase: A1122_01995, A1122_12025.
* Reduced FMN <=> FMN. Reduced FMN + NADP+ <=> FMN + NADPH + H+ (R05706, EC 1.5.1.38). Catalysed by FMN reductase: A1122_07525.
* Reduced FMN <=> Prenylated FMNH2. Dimethylallyl phosphate + Reduced FMN <=> Prenylated FMNH2 + Orthophosphate (R11225, EC 2.5.1.129). Catalysed by flavin prenyltransferase: A1122_12170.
* 2-Hydroxyhepta-2,4-dienedioate <=> 2,4-Dihydroxyhept-2-enedioate. 2-Hydroxyhepta-2,4-dienedioate + H2O <=> 2,4-Dihydroxyhept-2-enedioate (R06897, EC 4.2.1.-). Catalysed by 2-oxo-hept-3-ene-1,7-dioate hydratase: A1122_17035.
* 2-Oxohept-3-enedioate <=> 2,4-Dihydroxyhept-2-enedioate. 2-Oxohept-3-enedioate + H2O <=> 2,4-Dihydroxyhept-2-enedioate (R04132, EC 4.2.1.-). Catalysed by 2-oxo-hept-3-ene-1,7-dioate hydratase: A1122_17035.
* L-Ribulose 5-phosphate <=> L-Ribulose. ATP + L-Ribulose <=> ADP + L-Ribulose 5-phosphate (R02439, EC 2.7.1.16). Catalysed by L-ribulokinase: A1122_14875.
* S-(Hydroxymethyl)glutathione <=> S-Formylglutathione. S-(Hydroxymethyl)glutathione + NAD+ <=> S-Formylglutathione + NADH + H+ (R06983, EC 1.1.1.284). Catalysed by S-(hydroxymethyl)glutathione dehydrogenase / alcohol dehydrogenase: alcohol dehydrogenase class III.
* S-Formylglutathione <=> Formate. S-Formylglutathione + H2O <=> Formate + Glutathione (R00527, EC 3.1.2.12). Catalysed by S-formylglutathione hydrolase: A1122_18410.
* 5,6,7,8-Tetrahydromethanopterin + Formaldehyde <=> 5,10-Methylenetetrahydromethanopterin. 5,6,7,8-Tetrahydromethanopterin + Formaldehyde <=> 5,10-Methylenetetrahydromethanopterin + H2O (R08058, EC 4.2.1.147). Catalysed by 5,6,7,8-tetrahydromethanopterin hydro-lyase: A1122_13840.
* Molybdoenzyme molybdenum cofactor <=> Guanylyl molybdenum cofactor. Molybdoenzyme molybdenum cofactor + GTP <=> Guanylyl molybdenum cofactor + Diphosphate (R11581, EC 2.7.7.77). Catalysed by molybdenum cofactor guanylyltransferase: mobA (A1122_05085).
* 5-Oxoproline <=> L-Glutamate. ATP + 5-Oxoproline + 2 H2O <=> ADP + Orthophosphate + L-Glutamate (R00251, EC 3.5.2.9). Catalysed by 5-oxoprolinase (ATP-hydrolysing) subunit A: A1122_12555; 5-oxoprolinase (ATP-hydrolysing) subunit B: A1122_12565; 5-oxoprolinase (ATP-hydrolysing) subunit C: A1122_12560.
* Propanoate <=> Propanoyl-CoA. ATP + Propanoate + CoA <=> AMP + Diphosphate + Propanoyl-CoA (R00925, EC 6.2.1.1). Catalysed by acetyl-CoA synthetase: A1122_03880.
* Propanoate <=> Propanoyl phosphate. ATP + Propanoate <=> ADP + Propanoyl phosphate (R01353, EC 2.7.2.1). Catalysed by acetate kinase: A1122_13290.
* D-Galactosamine 6-phosphate <=> D-Tagatose 6-phosphate. D-Galactosamine 6-phosphate + H2O <=> D-Tagatose 6-phosphate + Ammonia (R08365, EC 3.5.99.-). Catalysed by D-galactosamine 6-phosphate deaminase/isomerase: A1122_00875.
* D-Tagatose 6-phosphate <=> D-Tagatose 1,6-bisphosphate. D-Tagatose 6-phosphate + ATP <=> D-Tagatose 1,6-bisphosphate + ADP (R03236, EC 2.7.1.11). Catalysed by 6-phosphofructokinase 1: A1122_04745.
* D-Tagatose 1,6-bisphosphate <=> D-Glyceraldehyde 3-phosphate. D-Tagatose 1,6-bisphosphate <=> Glycerone phosphate + D-Glyceraldehyde 3-phosphate (R01069, EC 4.1.2.40). Catalysed by tagatose 1,6-diphosphate aldolase GatY/KbaY: gatY (A1122_00820); D-tagatose-1,6-bisphosphate aldolase subunit GatZ/KbaZ: A1122_00880.
* D-Tagatose 6-phosphate <=> D-Tagatose 1,6-bisphosphate. CTP + D-Tagatose 6-phosphate <=> CDP + D-Tagatose 1,6-bisphosphate (R03237, EC 2.7.1.11). Catalysed by 6-phosphofructokinase 1: A1122_04745.
* D-Tagatose 6-phosphate <=> D-Tagatose 1,6-bisphosphate. UTP + D-Tagatose 6-phosphate <=> UDP + D-Tagatose 1,6-bisphosphate (R03238, EC 2.7.1.11). Catalysed by 6-phosphofructokinase 1: A1122_04745.
* D-Tagatose 6-phosphate <=> D-Tagatose 1,6-bisphosphate. ITP + D-Tagatose 6-phosphate <=> IDP + D-Tagatose 1,6-bisphosphate (R03239, EC 2.7.1.11). Catalysed by 6-phosphofructokinase 1: A1122_04745.
* myo-Inositol 4-phosphate <=> myo-Inositol. myo-Inositol 4-phosphate + H2O <=> myo-Inositol + Orthophosphate (R01186, EC 3.1.3.25). Catalysed by myo-inositol-1(or 4)-monophosphatase: A1122_11820.
* Glycerone <=> Glycerone phosphate. Phosphoenolpyruvate + Glycerone <=> Pyruvate + Glycerone phosphate (R01012, EC 2.7.1.121). Catalysed by phosphoenolpyruvate---glycerone phosphotransferase subunit DhaK: A1122_09180; phosphoenolpyruvate---glycerone phosphotransferase subunit DhaL: A1122_09185.
* Agmatine <=> N-Carbamoylputrescine. Agmatine + H2O <=> N-Carbamoylputrescine + Ammonia (R01416, EC 3.5.3.12). Catalysed by agmatine deiminase: A1122_00310.
* N-Carbamoylputrescine <=> Putrescine. N-Carbamoylputrescine + H2O <=> Putrescine + CO2 + Ammonia (R01152, EC 3.5.1.53). Catalysed by N-carbamoylputrescine amidase: A1122_00315.
* Putrescine <=> N-Acetylputrescine. Acetyl-CoA + Putrescine <=> CoA + N-Acetylputrescine (R01154, EC 2.3.1.57). Catalysed by diamine N-acetyltransferase: A1122_11435.
* 3,4-Dihydroxymandelaldehyde <=> 3,4-Dihydroxyphenylethyleneglycol. 3,4-Dihydroxyphenylethyleneglycol + NAD+ <=> 3,4-Dihydroxymandelaldehyde + NADH + H+ (R04880, EC 1.1.1.1). Catalysed by S-(hydroxymethyl)glutathione dehydrogenase / alcohol dehydrogenase: alcohol dehydrogenase class III; acetaldehyde dehydrogenase / alcohol dehydrogenase: A1122_15255.
* Creatinine <=> N-Methylhydantoin. Creatinine + H2O <=> N-Methylhydantoin + Ammonia (R02922, EC 3.5.4.21). Catalysed by cytosine/creatinine deaminase: A1122_04335.
* L-Glutamate 5-semialdehyde <=> L-Glutamate. L-Glutamate 5-semialdehyde + NAD+ + H2O <=> L-Glutamate + NADH + H+ (R00245, EC 1.2.1.88). Catalysed by RHH-type transcriptional regulator, proline utilization regulon repressor / proline dehydrogenase / delta 1-pyrroline-5-carboxylate dehydrogenase: putA.
* 3'-Phosphoadenylyl sulfate <=> Adenylyl sulfate. 3'-Phosphoadenylyl sulfate + H2O <=> Adenylyl sulfate + Orthophosphate (R00508, EC 3.1.3.7). Catalysed by 3'(2'), 5'-bisphosphate nucleotidase: A1122_08250.
* Parapyruvate <=> Pyruvate. Parapyruvate <=> 2 Pyruvate (R00008, EC 4.1.3.17). Catalysed by 4-hydroxy-4-methyl-2-oxoglutarate aldolase: A1122_04725.
* Galactitol <=> D-Tagatose. Galactitol + NAD+ <=> D-Tagatose + NADH + H+ (R02928, EC 1.1.1.16). Catalysed by galactitol 2-dehydrogenase / sorbitol dehydrogenase: A1122_20330.
* D-Galactose <=> D-Tagatose (R13545, EC 5.3.1.4). Catalysed by L-arabinose isomerase: A1122_14880.
* Lactose <=> alpha-D-Glucose + D-Galactose. Lactose + H2O <=> alpha-D-Glucose + D-Galactose (R01678, EC 3.2.1.23). Catalysed by beta-galactosidase: lacZ (A1122_17605).
* Raffinose <=> Sucrose. Raffinose + H2O <=> D-Galactose + Sucrose (R01103, EC 3.2.1.22). Catalysed by alpha-galactosidase: A1122_17980.
* Melibiose <=> D-Glucose. Melibiose + H2O <=> D-Galactose + D-Glucose (R01101, EC 3.2.1.22). Catalysed by alpha-galactosidase: A1122_17980.
* D-Gal alpha 1->6D-Gal alpha 1->6D-Glucose <=> D-Galactose. D-Gal alpha 1->6D-Gal alpha 1->6D-Glucose + H2O <=> D-Galactose + Melibiose (R05549, EC 3.2.1.22). Catalysed by alpha-galactosidase: A1122_17980.
* Raffinose <=> Stachyose. Stachyose + H2O <=> Raffinose + D-Galactose (R03634, EC 3.2.1.22). Catalysed by alpha-galactosidase: A1122_17980.
* sn-Glycerol 3-phosphate <=> Glycerone phosphate. sn-Glycerol 3-phosphate + NAD+ <=> Glycerone phosphate + NADH + H+ (R00842, EC 1.1.1.94). Catalysed by glycerol-3-phosphate dehydrogenase (NAD(P)+): gpsA (A1122_04805).
* sn-Glycerol 3-phosphate <=> Glycerone phosphate. sn-Glycerol 3-phosphate + NADP+ <=> Glycerone phosphate + NADPH + H+ (R00844, EC 1.1.1.94). Catalysed by glycerol-3-phosphate dehydrogenase (NAD(P)+): gpsA.
* sn-Glycerol 3-phosphate <=> Glycerol. ATP + Glycerol <=> ADP + sn-Glycerol 3-phosphate (R00847, EC 2.7.1.30). Catalysed by glycerol kinase: A1122_04685, A1122_09375.
* sn-Glycerol 3-phosphate <=> Glycerone phosphate. sn-Glycerol 3-phosphate + FAD <=> Glycerone phosphate + FADH2 (R00848, EC 1.1.5.3). Catalysed by glycerol-3-phosphate dehydrogenase: glpD (A1122_06135), glpA (A1122_06710); glycerol-3-phosphate dehydrogenase subunit B: A1122_06715; glycerol-3-phosphate dehydrogenase subunit C: glpC (A1122_06720).
* sn-Glycerol 3-phosphate <=> 1-Acyl-sn-glycerol 3-phosphate. Acyl phosphate + sn-Glycerol 3-phosphate <=> 1-Acyl-sn-glycerol 3-phosphate + Orthophosphate (R12241, EC 2.3.1.275). Catalysed by acyl phosphate:glycerol-3-phosphate acyltransferase: A1122_01840.
* 1-Organyl-2-lyso-sn-glycero-3-phosphocholine <=> 1-Radyl-2-acyl-sn-glycero-3-phosphocholine. 1-Radyl-2-acyl-sn-glycero-3-phosphocholine + H2O <=> 1-Organyl-2-lyso-sn-glycero-3-phosphocholine + Carboxylate (R07387, EC 3.1.1.4). Catalysed by phospholipase A1/A2: A1122_06670.
* 1,2-Diacyl-sn-glycerol <=> Phosphatidate. ATP + 1,2-Diacyl-sn-glycerol <=> ADP + Phosphatidate (R02240, EC 2.7.1.107). Catalysed by diacylglycerol kinase (ATP): A1122_03570.
* N-Acetyl-D-glucosamine 6-phosphate <=> D-Glucosamine 6-phosphate. N-Acetyl-D-glucosamine 6-phosphate + H2O <=> D-Glucosamine 6-phosphate + Acetate (R02059, EC 3.5.1.25). Catalysed by N-acetylglucosamine-6-phosphate deacetylase: nagA (A1122_12965).
* N-Acetyl-D-glucosamine 6-phosphate <=> N-Acetyl-D-mannosamine 6-phosphate (R02087, EC 5.1.3.9). Catalysed by N-acylglucosamine-6-phosphate 2-epimerase: A1122_10850.
* N-Acetyl-D-glucosamine 6-phosphate <=> N-Acetylmuramic acid 6-phosphate. (R)-Lactate + N-Acetyl-D-glucosamine 6-phosphate <=> N-Acetylmuramic acid 6-phosphate + H2O (R08555, EC 4.2.1.126). Catalysed by N-acetylmuramic acid 6-phosphate etherase: murQ (A1122_11950).
* Phytic acid <=> Inositol 1,2,3,5,6-pentakisphosphate. Phytic acid + H2O <=> Inositol 1,2,3,5,6-pentakisphosphate + Orthophosphate (R03372, EC 3.1.3.26). Catalysed by 4-phytase / acid phosphatase: A1122_17635.
* Lactosylceramide <=> Globotriaosylceramide. H2O + Globotriaosylceramide <=> D-Galactose + Lactosylceramide (R05961, EC 3.2.1.22). Catalysed by alpha-galactosidase: A1122_17980.
* Globotriaosylceramide <=> Globoside. H2O + Globoside <=> N-Acetyl-D-galactosamine + Globotriaosylceramide (R05963, EC 3.2.1.52). Catalysed by hexosaminidase: A1122_12930.
* GM3 <=> GM2. GM2 + H2O <=> GM3 + N-Acetyl-D-galactosamine (R06004, EC 3.2.1.52). Catalysed by hexosaminidase: A1122_12930.
* Pectate <=> 4-(4-Deoxy-alpha-D-gluc-4-enuronosyl)-D-galacturonate. Pectate <=> 4-(4-Deoxy-alpha-D-gluc-4-enuronosyl)-D-galacturonate + Pectate (R02361, EC 4.2.2.2, 4.2.2.9). Catalysed by pectate lyase: A1122_05850; pectate disaccharide-lyase: A1122_17265.
* 4-(4-Deoxy-alpha-D-gluc-4-enuronosyl)-D-galacturonate <=> 5-Dehydro-4-deoxy-D-glucuronate. 4-(4-Deoxy-alpha-D-gluc-4-enuronosyl)-D-galacturonate <=> 2 5-Dehydro-4-deoxy-D-glucuronate (R04382, EC 4.2.2.6). Catalysed by oligogalacturonide lyase: A1122_17315.
* 5-Dehydro-4-deoxy-D-glucuronate <=> (4S)-4,6-Dihydroxy-2,5-dioxohexanoate (R04383, EC 5.3.1.17). Catalysed by 4-deoxy-L-threo-5-hexosulose-uronate ketol-isomerase: A1122_17255.
* Digalacturonate <=> 4-Deoxy-L-threo-hex-4-enopyranuronate. Digalacturonate <=> 4-Deoxy-L-threo-hex-4-enopyranuronate + D-Galacturonate (R13198, EC 4.2.2.6). Catalysed by oligogalacturonide lyase: A1122_17315.
* 4-Deoxy-L-threo-hex-4-enopyranuronate <=> 5-Dehydro-4-deoxy-D-glucuronate (R13196, EC 4.2.99.25). Catalysed by unsaturated pyranuronate lyase: A1122_17250.
* CDP-diacylglycerol <=> Phosphatidylglycerophosphate. CDP-diacylglycerol + sn-Glycerol 3-phosphate <=> CMP + Phosphatidylglycerophosphate (R01801, EC 2.7.8.5). Catalysed by CDP-diacylglycerol---glycerol-3-phosphate 3-phosphatidyltransferase: A1122_16530.
* Phosphatidylglycerophosphate <=> Phosphatidylglycerol. Phosphatidylglycerophosphate + H2O <=> Phosphatidylglycerol + Orthophosphate (R02029, EC 3.1.3.27). Catalysed by phosphatidylglycerophosphatase A: A1122_10065; phosphatidylglycerophosphatase B: A1122_15030.
* Cardiolipin <=> Phosphatidylglycerol. 2 Phosphatidylglycerol <=> Cardiolipin + Glycerol (R07390, EC 2.7.8.-). Catalysed by cardiolipin synthase A/B: cls (A1122_15205).
* D-Glucose 6-phosphate <=> D-Glucose. ATP + D-Glucose <=> ADP + D-Glucose 6-phosphate (R00299, EC 2.7.1.2). Catalysed by glucokinase: glk.
* D-Glucose 6-phosphate <=> D-Fructose 6-phosphate (R00771, EC 5.3.1.9). Catalysed by glucose-6-phosphate isomerase: pgi.
* Lactosylceramide <=> Glucosylceramide. Lactosylceramide + H2O <=> Glucosylceramide + D-Galactose (R03355, EC 3.2.1.23). Catalysed by beta-galactosidase: lacZ.
* Lactosylceramide sulfate <=> Gangliotriaosylceramide-II3 sulfate. Gangliotriaosylceramide-II3 sulfate + H2O <=> Lactosylceramide sulfate + N-Acetyl-D-galactosamine (R12963, EC 3.2.1.52). Catalysed by hexosaminidase: A1122_12930.
* Glutathione <=> Cys-Gly. Glutathione + H2O <=> Cys-Gly + L-Glutamate (R00494, EC 3.4.19.13). Catalysed by gamma-glutamyltranspeptidase / glutathione hydrolase: A1122_09975, A1122_09980.
* Cys-Gly <=> Glycine + L-Cysteine. Cys-Gly + H2O <=> L-Cysteine + Glycine (R00899, EC 3.4.11.1, 3.4.11.2, 3.4.11.23, 3.4.13.-). Catalysed by leucyl aminopeptidase: A1122_08700; aminopeptidase N: pepN (A1122_19220); dipeptidase D: A1122_09835; PepB aminopeptidase: A1122_11770.
* Glutathione <=> (5-L-Glutamyl)-L-amino acid. Glutathione + L-Amino acid <=> Cys-Gly + (5-L-Glutamyl)-L-amino acid (R01262, EC 2.3.2.2). Catalysed by gamma-glutamyltranspeptidase / glutathione hydrolase: A1122_09975, A1122_09980.
* Glutathione <=> R-S-Glutathione. RX + Glutathione <=> Halide + R-S-Glutathione (R03522, EC 2.5.1.18). Catalysed by glutathione S-transferase: A1122_14305, A1122_20460.
* R-S-Glutathione <=> R-S-Cysteinylglycine. R-S-Glutathione + H2O <=> R-S-Cysteinylglycine + L-Glutamate (R03916, EC 2.3.2.2). Catalysed by gamma-glutamyltranspeptidase / glutathione hydrolase: A1122_09975, A1122_09980.
* R-S-Cysteinylglycine <=> S-Substituted L-cysteine. R-S-Cysteinylglycine + H2O <=> S-Substituted L-cysteine + Glycine (R04951, EC 3.4.11.1, 3.4.11.2, 3.4.11.23, 3.4.13.-). Catalysed by leucyl aminopeptidase: A1122_08700; aminopeptidase N: pepN; dipeptidase D: A1122_09835; PepB aminopeptidase: A1122_11770.
* Glutathione disulfide <=> Glutathione. 2 Glutathione + NADP+ <=> Glutathione disulfide + NADPH + H+ (R00115, EC 1.8.1.7). Catalysed by glutathione reductase (NADPH): A1122_05935.
* Glutathione disulfide <=> Glutathione. Hydrogen peroxide + 2 Glutathione <=> Glutathione disulfide + 2 H2O (R00274, EC 1.11.1.9). Catalysed by glutathione peroxidase: btuE (A1122_14020).
* Glutathione disulfide <=> Glutathione. 2 Glutathione + ROOH <=> Glutathione disulfide + H2O + ROH (R12578, EC 1.11.1.27). Catalysed by glutathione-dependent peroxiredoxin: A1122_06230.
* Peptide <=> L-Proline. Peptide + H2O <=> L-Proline + Peptide (R00135, EC 3.4.11.5). Catalysed by proline iminopeptidase: A1122_16955.
* (R)-Malate <=> Pyruvate. (R)-Malate + NAD+ <=> Pyruvate + CO2 + NADH + H+ (R00215, EC 1.1.1.83). Catalysed by tartrate dehydrogenase/decarboxylase / D-malate dehydrogenase: A1122_13655.
* 4-Carboxy-4-hydroxy-2-oxoadipate <=> Oxaloacetate. 4-Carboxy-4-hydroxy-2-oxoadipate <=> Oxaloacetate + Pyruvate (R00350, EC 4.1.3.17). Catalysed by 4-hydroxy-4-methyl-2-oxoglutarate aldolase: A1122_04725.
* 4-Hydroxy-2-oxoglutarate <=> Glyoxylate. 4-Hydroxy-2-oxoglutarate <=> Pyruvate + Glyoxylate (R00470, EC 4.1.3.42). Catalysed by 2-dehydro-3-deoxyphosphogluconate aldolase / (4S)-4-hydroxy-2-oxoglutarate aldolase: A1122_15815.
* L-Asparagine <=> L-Aspartate. ATP + L-Aspartate + Ammonia <=> AMP + Diphosphate + L-Asparagine (R00483, EC 6.3.1.1). Catalysed by aspartate--ammonia ligase: A1122_05145.
* L-Asparagine <=> L-Aspartate. L-Asparagine + H2O <=> L-Aspartate + Ammonia (R00485, EC 3.5.1.1). Catalysed by L-asparaginase: ansA (A1122_15350), ansB (A1122_19055).
* L-Asparagine <=> L-Aspartate. ATP + L-Aspartate + L-Glutamine + H2O <=> AMP + Diphosphate + L-Asparagine + L-Glutamate (R00578, EC 6.3.5.4). Catalysed by asparagine synthase (glutamine-hydrolysing): asnB (A1122_12980).
* ITP <=> IDP. ITP + H2O <=> IDP + Orthophosphate (R00719, EC 3.6.1.73). Catalysed by inosine/xanthosine triphosphatase: A1122_02810.
* ITP <=> IMP. ITP + H2O <=> IMP + Diphosphate (R00720, EC 3.6.1.66). Catalysed by XTP/dITP diphosphohydrolase: A1122_00280; nucleoside triphosphate diphosphatase: mazG.
* ITP <=> IDP. ATP + IDP <=> ADP + ITP (R00722, EC 2.7.4.6). Catalysed by nucleoside-diphosphate kinase: ndk.
* Ethanol <=> Acetaldehyde. Ethanol + NAD+ <=> Acetaldehyde + NADH + H+ (R00754, EC 1.1.1.1). Catalysed by S-(hydroxymethyl)glutathione dehydrogenase / alcohol dehydrogenase: alcohol dehydrogenase class III; acetaldehyde dehydrogenase / alcohol dehydrogenase: A1122_15255.
* Mannitol <=> D-Fructose. Mannitol + NAD+ <=> D-Fructose + NADH + H+ (R00868, EC 1.1.1.11). Catalysed by D-arabinitol 4-dehydrogenase: A1122_14520.
* D-Sorbitol <=> D-Fructose. D-Sorbitol + NAD+ <=> D-Fructose + NADH + H+ (R00875, EC 1.1.1.-). Catalysed by galactitol 2-dehydrogenase / sorbitol dehydrogenase: A1122_20330.
* D-Ribose <=> D-Ribose 5-phosphate. ATP + D-Ribose <=> ADP + D-Ribose 5-phosphate (R01051, EC 2.7.1.15). Catalysed by ribokinase: A1122_05120, A1122_07515.
* ADP-ribose <=> D-Ribose 5-phosphate. ADP-ribose + H2O <=> AMP + D-Ribose 5-phosphate (R01054, EC 3.6.1.13, 3.6.1.-). Catalysed by ADP-ribose diphosphatase: nudF (A1122_01745); ADP compounds hydrolase: nudE (A1122_04425).
* Butanal <=> Butanoyl-CoA. Butanal + CoA + NAD+ <=> Butanoyl-CoA + NADH + H+ (R01172, EC 1.2.1.10). Catalysed by acetaldehyde dehydrogenase / alcohol dehydrogenase: A1122_15255.
* 5-Methylcytosine <=> Thymine. 5-Methylcytosine + H2O <=> Thymine + Ammonia (R01411, EC 3.5.4.1). Catalysed by cytosine/creatinine deaminase: A1122_04335.
* D-Xylose <=> D-Xylulose (R01432, EC 5.3.1.5). Catalysed by xylose isomerase: A1122_05640.
* Cob(I)alamin <=> Cobamide coenzyme. ATP + Cob(I)alamin <=> Triphosphate + Cobamide coenzyme (R01492, EC 2.5.1.17). Catalysed by cob(I)alamin adenosyltransferase: A1122_15080.
* Deoxycytidine <=> dCMP. dCMP + H2O <=> Deoxycytidine + Orthophosphate (R01664, EC 3.1.3.5, 3.1.3.89, 3.1.3.-). Catalysed by 5'-nucleotidase: A1122_12975; 5'/3'-nucleotidase: surE; 5'-deoxynucleotidase: A1122_13320; pyrimidine 5'-nucleotidase: A1122_14665; 5'-nucleotidase / UDP-sugar diphosphatase: A1122_10495, A1122_10500.
* Pyridoxal <=> Pyridoxamine. Pyridoxamine + H2O + Oxygen <=> Pyridoxal + Ammonia + Hydrogen peroxide (R01710, EC 1.4.3.5). Catalysed by pyridoxamine 5'-phosphate oxidase: A1122_14290.
* Pyridoxal <=> Pyridoxine. Pyridoxine + Oxygen <=> Pyridoxal + Hydrogen peroxide (R01711, EC 1.4.3.5). Catalysed by pyridoxamine 5'-phosphate oxidase: A1122_14290.
